D-Glutamine and D-glutamate metabolism in Moraxella catarrhalis BBH18
Subsystem of 1236608.7 (emmamglass/PATHGENN), a genome-scale metabolic model of Moraxella catarrhalis BBH18. It holds 3 reactions and 5 genes.
The model file names no subsystems; reactions are grouped by the subsystem or pathway that their identifiers have in BiGG, VMH, KEGG or MetaCyc, so a group may be only a fragment of its pathway.
The model names genes by KEGG entries, such as mct:MCR_0283. These are probably homologs, not this organism's own genes.

- L-Alanine + UDP-MurNAc + ATP => UDP-N-acetylmuramoyl-L-alanine + ADP + Phosphate + H+ in the cytosol. UDP-N-acetylmuramate:L-alanine ligase (ADP-forming) (EC 6.3.2.8), encoded by mct:MCR_0283 or pbf:CFX0092_A0866 or mcg:GL4_0392.
- D-Glutamate + UDP-N-acetylmuramoyl-L-alanine + ATP => UDP-N-acetylmuramoyl-L-alanyl-D-glutamate + ADP + Phosphate + H+ in the cytosol. UDP-N-acetylmuramoyl-L-alanine:D-glutamate ligase(ADP-forming) (EC 6.3.2.9), encoded by mct:MCR_1537.
- L-Glutamate <=> D-Glutamate in the cytosol. Glutamate Racemase (EC 5.1.1.3), encoded by mct:MCR_0194.

Genes: mct:MCR_0283, pbf:CFX0092_A0866, mcg:GL4_0392, mct:MCR_1537, mct:MCR_0194